Valine, leucine, and isoleucine metabolism in an organism or community that the file does not name
Subsystem of lane122s000543_bin.1.p (franciscozorrilla/soil_auxo), a genome-scale metabolic model of an organism or community that the file does not name. It holds 15 reactions and 7 genes.
The model file names no subsystems; reactions are grouped by the subsystem or pathway that their identifiers have in BiGG, VMH, KEGG or MetaCyc, so a group may be only a fragment of its pathway.

1. Acetolactate synthase (ACLS), EC 2.2.1.6
   H+ + 2 Pyruvate → (S)-2-Acetolactate + CO2  (cytosol)
   Genes: NODE_1_length_546875_cov_126_235881_314

2. Ketol-acid reductoisomerase (2,3-dihydroxy-3-methylbutanoate) (KARA1), EC 1.1.1.383, 1.1.1.86
   (R)-2,3-Dihydroxy-3-methylbutanoate + NADP+ ⇌ (S)-2-Acetolactate + H+ + NADPH  (cytosol)
   Genes: NODE_2_length_541724_cov_114_847661_58

3. Acyl CoA dehydrogenase  isobutyryl CoA (ACOADH2), EC 1.3.99.2
   2 Isobutyryl-CoA + O2 → 2 2-Methylprop-2-enoyl-CoA + 2 H2O  (cytosol)
   Genes: NODE_15_length_75268_cov_133_050338_10 or NODE_9_length_184793_cov_108_979623_100

4. Dihydroxy-acid dehydratase (2,3-dihydroxy-3-methylbutanoate) (DHAD1), EC 4.2.1.9
   (R)-2,3-Dihydroxy-3-methylbutanoate → 3-Methyl-2-oxobutanoate + H2O  (cytosol)
   Genes: NODE_5_length_231463_cov_126_097054_35

5. Valine dehydrogenase (VALDHr), EC 1.4.1.23, 1.4.1.9
   H2O + NAD+ + L-Valine ⇌ 3-Methyl-2-oxobutanoate + H+ + NADH + Ammonium  (cytosol)
   Genes: NODE_3_length_444554_cov_152_577850_6

6. 2-isopropylmalate synthase (IPPS), EC 2.3.3.13
   3-Methyl-2-oxobutanoate + Acetyl-CoA + H2O → 3-Carboxy-3-hydroxy-4-methylpentanoate + CoA + H+  (cytosol)

7. 2-isopropylmalate hydratase (IPPMIb), EC 4.2.1.33
   2-Isopropylmaleate + H2O ⇌ 3-Carboxy-3-hydroxy-4-methylpentanoate  (cytosol)

8. Isovaleryl CoA synthetase (IVCS)
   3-Methylbutanoic acid + ATP + CoA → AMP + Isovaleryl-CoA + Diphosphate  (cytosol)

9. L leucine dehydrogenase (LLEUDr), EC 1.4.1.9
   H2O + L-Leucine + NAD+ ⇌ 4-Methyl-2-oxopentanoate + H+ + NADH + Ammonium  (cytosol)
   Genes: NODE_3_length_444554_cov_152_577850_6

10. Methylmalonate semialdehyde dehydrogenase (MMSAD1), EC 1.2.1.27
   2-Methyl-3-oxopropanoate + CoA + NAD+ → CO2 + NADH + Propanoyl-CoA  (cytosol)

11. L-threonine deaminase (THRD_L), EC 4.3.1.19
   L-Threonine → 2-Oxobutanoate + Ammonium  (cytosol)
   Genes: NODE_5_length_231463_cov_126_097054_180

12. 2-aceto-2-hydroxybutanoate synthase (ACHBS), EC 2.2.1.6
   2-Oxobutanoate + H+ + Pyruvate → (S)-2-Aceto-2-hydroxybutanoate + CO2  (cytosol)
   Genes: NODE_1_length_546875_cov_126_235881_314

13. Ketol-acid reductoisomerase (2-Acetolactate) (KARA2), EC 1.1.1.86
   (S)-2-Aceto-2-hydroxybutanoate + H+ + NADPH ⇌ (R)-2,3-Dihydroxy-3-methylpentanoate + NADP+  (cytosol)
   Genes: NODE_2_length_541724_cov_114_847661_58

14. Dihydroxy-acid dehydratase (2,3-dihydroxy-3-methylpentanoate) (DHAD2), EC 4.2.1.9
   (R)-2,3-Dihydroxy-3-methylpentanoate → (S)-3-Methyl-2-oxopentanoate + H2O  (cytosol)
   Genes: NODE_5_length_231463_cov_126_097054_35

15. 3-isopropylmalate dehydratase (IPPMIa), EC 4.2.1.33
   3-Carboxy-2-hydroxy-4-methylpentanoate ⇌ 2-Isopropylmaleate + H2O  (cytosol)